Results_151012_ethanol_0.25_iMM904_NADcorrected_1127_FTHFLm (tlawrence3/Tasmanian-Devil): Transport, Mitochondrial
Organism: Saccharomyces cerevisiae S288C
71 reactions and 16 genes.
The model file names no subsystems; reactions are grouped by the subsystem or pathway that their identifiers have in BiGG, VMH, KEGG or MetaCyc, so a group may be only a fragment of its pathway.

- 2 Dehydro 3 deoxy D arabino heptonate 7 phosphate [cytosol] <-> 2 Dehydro 3 deoxy D arabino heptonate 7 phosphate [mitochondrion]. 2 Dehydro 3 deoxy D arabino heptonate7 phohsphate mitochondrial transport via diffusion, no gene assigned.
- 2_methylbutyraldehyde [cytosol] <-> 2_methylbutyraldehyde [mitochondrion]. 2 Methylbutanal transport  mitochondrial, no gene assigned.
- 2 methyl 1 butanol [cytosol] <-> 2 methyl 1 butanol [mitochondrion]. 2 methyl 1 butanol transport  mitochondrial, no gene assigned.
- 2_methylpropanal [cytosol] <-> 2_methylpropanal [mitochondrion]. 2 methylpropanal transport  mitochondrial, no gene assigned.
- 2_Oxobutanoate [cytosol] <-> 2_Oxobutanoate [mitochondrion]. 2obut transporter  mitochondrial, no gene assigned.
- 2_Oxoadipate [mitochondrion] -> 2_Oxoadipate [cytosol]. 2 oxoadipate transport out of mitochondria via diffusion, no gene assigned.
- 2_phenylethanol [mitochondrion] <-> 2_phenylethanol [cytosol]. 2 phenylethanol reversible transport  mitochondrial, no gene assigned.
- 3 Carboxy 3 hydroxy 4 methylpentanoate [cytosol] <-> 3 Carboxy 3 hydroxy 4 methylpentanoate [mitochondrion]. 2 Isopropylmalate transport  diffusion  mitochondrial, no gene assigned.
- 3 Hexaprenyl 4 5 dihydroxybenzoate [cytosol] <-> 3 Hexaprenyl 4 5 dihydroxybenzoate [mitochondrion]. 3 Hexaprenyl 4 5 dihydroxybenzoate transport  mitochondrial, no gene assigned.
- 3_Methylbutanal [cytosol] <-> 3_Methylbutanal [mitochondrion]. 3 methylbutanal transport  mitochondrial, no gene assigned.
- 3 Methyl 2 oxobutanoate [cytosol] <-> 3 Methyl 2 oxobutanoate [mitochondrion]. 3 methyl 2 oxobutanoate transport  diffusion  mitochondrial, no gene assigned.
- 3 Hexaprenyl 4 hydroxybenzoate [cytosol] <-> 3 Hexaprenyl 4 hydroxybenzoate [mitochondrion]. 3 Octaprenyl 4 hydroxybenzoate mitochondrial transport, no gene assigned.
- 4_Aminobenzoate [cytosol] <-> 4_Aminobenzoate [mitochondrion]. 4 Aminobenzoate mitochondrial transport via diffusion, no gene assigned.
- 4_Hydroxybenzoate [cytosol] <-> 4_Hydroxybenzoate [mitochondrion]. 4 Hydroxybenzoate mitochondrial transport, no gene assigned.
- Acetaldehyde [mitochondrion] <-> Acetaldehyde [cytosol]. Acetaldehyde mitochondrial diffusion, no gene assigned.
- O_Acetylcarnitine [cytosol] -> O_Acetylcarnitine [mitochondrion]. O acetylcarnintine transport into mitochondria via diffusion, no gene assigned.
- Acetate [cytosol] <-> Acetate [mitochondrion]. Acetate transport  mitochondrial, no gene assigned.
- S Adenosyl L homocysteine [cytosol] <-> S Adenosyl L homocysteine [mitochondrion]. S adenosyl L homocysteine reversible transport  mitochondrial, no gene assigned.
- L_Alanine [mitochondrion] -> L_Alanine [cytosol]. Alanine transport from mitochondia to cytoplasm, no gene assigned.
- S Adenosyl L methionine [cytosol] <-> S Adenosyl L methionine [mitochondrion]. S Adenosyl L methionine reversible transport  mitochondrial, encoded by PET8.
- ADP [cytosol] + ATP [mitochondrion] + H [cytosol] -> ADP [mitochondrion] + ATP [cytosol] + H [mitochondrion]. ADPATP transporter  mitochondrial, encoded by AAC3 or PET9 or AAC1.
- Citrate [cytosol] + Phosphoenolpyruvate [mitochondrion] <-> Citrate [mitochondrion] + Phosphoenolpyruvate [cytosol]. Citrate transport  mitochondrial, encoded by CTP1.
- Citrate [cytosol] + L_Malate [mitochondrion] <-> Citrate [mitochondrion] + L_Malate [cytosol]. Citrate transport  mitochondrial, encoded by CTP1.
- Citrate [cytosol] + Isocitrate [mitochondrion] <-> Citrate [mitochondrion] + Isocitrate [cytosol]. Citrate transport  mitochondrial, encoded by CTP1.
- L_Malate [cytosol] + Phosphate [mitochondrion] <-> L_Malate [mitochondrion] + Phosphate [cytosol]. Malate transport  mitochondrial, encoded by DIC1.
- CO2 [cytosol] <-> CO2 [mitochondrion]. CO2 transport  diffusion   mitochondrial, no gene assigned.
- Coenzyme_A [cytosol] -> Coenzyme_A [mitochondrion]. CoA transporter  mitochondrial   irreversible, encoded by LEU5.
- O_Acetylcarnitine [cytosol] + L_Carnitine [mitochondrion] -> O_Acetylcarnitine [mitochondrion] + L_Carnitine [cytosol]. Carnithine acetylcarnithine carrier  mitochondrial, encoded by CRC1.
- L_Carnitine [mitochondrion] -> L_Carnitine [cytosol]. L carnitine transport out of mitochondria via diffusion, no gene assigned.
- CMP [mitochondrion] + CTP [cytosol] + 2 H [cytosol] -> CMP [cytosol] + CTP [mitochondrion] + 2 H [mitochondrion]. CTPCMP antiport, encoded by RIM2.
- Dihydroxyacetone_phosphate [mitochondrion] -> Dihydroxyacetone_phosphate [cytosol]. Dihydroxyacetone phosphate transport  mitochondrial, no gene assigned.
- Dihydroneopterin [cytosol] <-> Dihydroneopterin [mitochondrion]. Dhnpt mitochondrial transport (EC 5.1.99.), no gene assigned.
- Dihydropteroate [cytosol] <-> Dihydropteroate [mitochondrion]. Dihydropteroate mitochondrial transport via diffusion, no gene assigned.
- H [cytosol] + D_Lactate [cytosol] <-> H [mitochondrion] + D_Lactate [mitochondrion]. D lactate transport  mitochondrial, no gene assigned.
- D_Lactate [cytosol] + Pyruvate [mitochondrion] <-> D_Lactate [mitochondrion] + Pyruvate [cytosol]. D lactatepyruvate antiport  mitochondrial, no gene assigned.
- H [cytosol] + Pyruvate [cytosol] <-> H [mitochondrion] + Pyruvate [mitochondrion]. Pyruvate mitochondrial transport via proton symport, no gene assigned.
- D Erythrose 4 phosphate [cytosol] <-> D Erythrose 4 phosphate [mitochondrion]. D erythrose 4 phosphate mtiochondrial transport via diffusion, no gene assigned.
- Ethanol [cytosol] <-> Ethanol [mitochondrion]. Ethanol transport to mitochondria  diffusion, no gene assigned.
- Fe2 [cytosol] -> Fe2 [mitochondrion]. Iron  II  uptake  mitochondrial, no gene assigned.
- Glycolaldehyde [cytosol] <-> Glycolaldehyde [mitochondrion]. Glycoaldehyde mitochondrial transport, no gene assigned.
- L_Glutamate [cytosol] + hydroxide_ion [mitochondrion] -> L_Glutamate [mitochondrion] + hydroxide_ion [cytosol]. L glutamate transport into mitochondria via hydroxide ion antiport, no gene assigned.
- hydroxide_ion [mitochondrion] + Phosphate [cytosol] <-> hydroxide_ion [cytosol] + Phosphate [mitochondrion]. Phosphate transport via hydroxide ion symport  mitochondrial, encoded by PIC2.
- L_Glutamate [cytosol] -> L_Glutamate [mitochondrion]. Glutamate transport  uniporter   mitochondrial, encoded by AGC1.
- Glycerol 3 phosphate [cytosol] -> Glycerol 3 phosphate [mitochondrion]. Glycerol 3 phosphate shuttle, no gene assigned.
- Glycine [cytosol] + H [cytosol] <-> Glycine [mitochondrion] + H [mitochondrion]. Glycine mitochondrial transport via proton symport, no gene assigned.
- GDP [mitochondrion] + GTP [cytosol] + H [cytosol] -> GDP [cytosol] + GTP [mitochondrion] + H [mitochondrion]. GTPGDP translocase  mitochondrial  electroneutral, encoded by GGC1.
- H2O [cytosol] <-> H2O [mitochondrion]. H2O transport  mitochondrial, no gene assigned.
- Hydroxymethylglutaryl_CoA [cytosol] <-> Hydroxymethylglutaryl_CoA [mitochondrion]. Hydroxymethylglutaryl CoA reversible mitochondrial transport, no gene assigned.
- Isoamyl_alcohol [cytosol] <-> Isoamyl_alcohol [mitochondrion]. Isoamyl alcohol transport  mitochondrial, no gene assigned.
- isobutyl_alcohol [cytosol] <-> isobutyl_alcohol [mitochondrion]. Isobutyl alcohol transport  mitochondrial, no gene assigned.
- Indole 3 acetaldehyde [cytosol] <-> Indole 3 acetaldehyde [mitochondrion]. Indole 3 acetaldehyde mitochondrial transport via diffusion, no gene assigned.
- Indole 3 ethanol [cytosol] <-> Indole 3 ethanol [mitochondrion]. Tryptophol transport  mitochondrial, no gene assigned.
- Isopentenyl_diphosphate [cytosol] <-> Isopentenyl_diphosphate [mitochondrion]. Isopentenyl diphosphate transport  mitochondrial, no gene assigned.
- Ammonium [cytosol] <-> Ammonium [mitochondrion]. NH3 mitochondrial transport, no gene assigned.
- O2 [cytosol] <-> O2 [mitochondrion]. O2 transport  diffusion, no gene assigned.
- H [cytosol] + Oxaloacetate [cytosol] <-> H [mitochondrion] + Oxaloacetate [mitochondrion]. Oxaloacetate transport  mitochondrial, encoded by OAC1.
- H [cytosol] + Ornithine [mitochondrion] <-> H [mitochondrion] + Ornithine [cytosol]. Ornithine mitochondrial transport via proton antiport, encoded by ORT1.
- Phenylacetaldehyde [cytosol] <-> Phenylacetaldehyde [mitochondrion]. Phenylacetaldehyde transport  mitochondrial, no gene assigned.
- Pantetheine 4 phosphate [cytosol] <-> Pantetheine 4 phosphate [mitochondrion]. Panthetheine 4  phosphate reversible mitochondrial transport, no gene assigned.
- Adenosine 3 5 bisphosphate [cytosol] <-> Adenosine 3 5 bisphosphate [mitochondrion]. Adenosine 3  5  bisphosphate mitochondrial transport, no gene assigned.
- Phosphatidate yeast specific [cytosol] <-> Phosphatidate yeast specific [mitochondrion]. Phosphatidate reversible transport  mitochondrial  yeast specific, no gene assigned.
- all trans Pentaprenyl diphosphate [cytosol] <-> all trans Pentaprenyl diphosphate [mitochondrion]. All trans Pentaprenyl diphosphate transport  mitochondrial, no gene assigned.
- phosphatidylethanolamine yeast specific [cytosol] <-> phosphatidylethanolamine yeast specific [mitochondrion]. Phosphatidylethanolamine mitochondrial transport  yeast specific, no gene assigned.
- H [cytosol] + Phosphate [cytosol] <-> H [mitochondrion] + Phosphate [mitochondrion]. Phosphate transporter  mitochondrial, encoded by MIR1.
- L_Proline [cytosol] <-> L_Proline [mitochondrion]. L proline transport  mitochondrial, no gene assigned.
- phosphatidylserine yeast specific [cytosol] <-> phosphatidylserine yeast specific [mitochondrion]. Phosphatidylserine mitochondrial  transport  yeast specific, no gene assigned.
- H [cytosol] + L_Serine [cytosol] <-> H [mitochondrion] + L_Serine [mitochondrion]. Serine mitochondrial transport via proton symport, no gene assigned.
- Phosphate [mitochondrion] + Succinate [cytosol] -> Phosphate [cytosol] + Succinate [mitochondrion]. Succinate transport  mitochondrial, encoded by DIC1.
- Fumarate [mitochondrion] + Succinate [cytosol] -> Fumarate [cytosol] + Succinate [mitochondrion]. Succinate fumarate transport  mitochondrial, encoded by SFC1 or DIC1.
- L_Aspartate [mitochondrion] + L_Glutamate [cytosol] -> L_Aspartate [cytosol] + L_Glutamate [mitochondrion]. Aspartate glutamate transporter, encoded by AGC1.
- L_Aspartate [cytosol] + H [cytosol] <-> L_Aspartate [mitochondrion] + H [mitochondrion]. Aspartate mitochondrial transport via proton symport, no gene assigned.